Lysine metabolism in Escherichia coli ATCC 25922
Subsystem of AGORA2 Escherichia coli ATCC 25922, a genome-scale metabolic model of Escherichia coli ATCC 25922, version 2.01. It holds 21 reactions and 25 genes.

reaction | equation | compartment | EC | gene rule | PMID
Lysine biosynthesis AAA pathway 2/AcetylCoA to Lysine | N2-Acetyl-L-aminoadipyl-delta-phosphate + NADPH → N2-Acetyl-L-aminoadipate semialdehyde + NADP+ + phosphate | cytosol | - | DR76_RS05520 or WP_000799949.1 or WP_001289179.1 | -
N2-(D-1-carboxylethyl)-L-lysine:NADP+ oxidoreductase (L-lysine-forming) | H2O + Lysopine + NADP+ ⇌ H+ + L-lysine + NADPH + Pyruvate | cytosol | - | DR76_RS23945 or WP_001304841.1 | -
Lysine 2,3-aminomutase (EC 5.4.3.2) | L-lysine ⇌ (3S)-3,6-Diaminohexanoate | cytosol | 5.4.3.2 | DR76_RS11490 | -
lysine decarboxylase | H+ + L-lysine → 1,5-Diaminopentane + CO2 | cytosol | 4.1.1.18 | (WP_001295380.1 or WP_000978663.1) or DR76_RS11410 or DR76_RS14040 | -
Cadaverine aminotranferase | 1,5-Diaminopentane + 2-Oxoglutarate → L-glutamate + H2O + H+ + Piperideine | cytosol | - | - | -
5-aminopentanoate:2-oxoglutarate aminotransferase | 5-Aminopentanoate + 2-Oxoglutarate ⇌ L-glutamate + 5-Oxopentanoate | cytosol | 2.6.1.48 | - | -
succinyldiaminopimelate transaminase | 2-Oxoglutarate + N-Succinyl-LL-2,6-diaminoheptanedioate ⇌ L-glutamate + N-Succinyl-2-L-amino-6-oxoheptanedioate | cytosol | 2.6.1.17 | 1322345.3.272_8.peg | -
glutarate-semialdehyde:NAD+ oxidoreductase | H2O + NAD+ + 5-Oxopentanoate ⇌ Glutarate + 2 H+ + NADH | cytosol | 1.2.1.20 | - | -
glutaryl-CoA synthetase | ATP + CoA + Glutarate → ADP + glutaryl-CoA(5-) + phosphate | cytosol | 6.2.1.6 | - | -
Piperideine dehydrogenase | 2 H2O + NAD+ + Piperideine → 5-Aminopentanoate + H+ + NADH | cytosol | 1.5.1 | - | -
Lysine racemase | L-lysine ⇌ D-lysine | cytosol | - | DR76_RS01350 or DR76_RS03130 | -
D-2,6-Diaminohexanoic acid 5,6-aminomutase | D-lysine ⇌ 2,5-Diaminohexanoate | cytosol | - | WP_000045295.1 | -
4-hydroxy-tetrahydrodipicolinate synthase | L-Aspartate 4-semialdehyde + Pyruvate ⇌ 4-hydroxy-tetrahydrodipicolinate + H2O + H+ | cytosol | - | 1322345.3.1905.peg or 1322345.3.3394.peg | -
4-hydroxy-tetrahydrodipicolinate reductase | 4-hydroxy-tetrahydrodipicolinate + H+ + NADH ⇌ H2O + NAD+ + 2,3,4,5-Tetrahydrodipicolinate | cytosol | - | 1322345.3.549.peg | -
tetrahydrodipicolinate succinylase | H2O + Succinyl-CoA + 2,3,4,5-Tetrahydrodipicolinate → CoA + N-Succinyl-2-L-amino-6-oxoheptanedioate | cytosol | 2.3.1.117 | 1322345.3.772.peg | -
N-acetyl-L,L-diaminopimelate deacetylase | H2O + N6-Acetyl-LL-2,6-diaminoheptanedioate ⇌ LL-2,6-Diaminoheptanedioate + Acetate | cytosol | 3.5.1.47 | 1322345.3.1072_17.peg | -
diaminopimelate epimerase | LL-2,6-Diaminoheptanedioate ⇌ meso-2,6-Diaminoheptanedioate | cytosol | 5.1.1.7 | DR76_RS03425 or WP_001160646.1 | -
diaminopimelate decarboxylase | meso-2,6-Diaminoheptanedioate + H+ → CO2 + L-lysine | cytosol | 4.1.1.20 | 1322345.3.1087_22.peg or 1322345.3.1580_21.peg | -
HMR 6975 | S-Adenosyl-L-methionine + Peptidyl-L-lysine → Protein N6-Methyl-L-Lysine + S-Adenosyl-L-homocysteine | cytosol | 2.1.1.43 | DR76_RS00820 | -
S-Adenosyl-L-Methionine:Cytochrome-C-L-Lysine N6-Methyltransferase | Protein N6-Methyl-L-Lysine + S-Adenosyl-L-methionine → Protein N6,N6-dimethyl-L-lysine + S-Adenosyl-L-homocysteine | cytosol | 2.1.1.43 | DR76_RS00820 | -
succinyl-diaminopimelate desuccinylase | H2O + N-Succinyl-LL-2,6-diaminoheptanedioate → LL-2,6-Diaminoheptanedioate + Succinate | cytosol | 3.5.1.18 | 1322345.3.1898.peg | -

Genes: 1322345.3.549.peg, 1322345.3.1905.peg, 1322345.3.3394.peg, DR76_RS05520, WP_000799949.1, WP_001289179.1, DR76_RS23945, WP_001304841.1, WP_000045295.1, 1322345.3.1072_17.peg, 1322345.3.1087_22.peg, 1322345.3.1580_21.peg, DR76_RS03425, WP_001160646.1, DR76_RS00820, DR76_RS11490, WP_001295380.1, WP_000978663.1, DR76_RS11410, DR76_RS14040, DR76_RS01350, DR76_RS03130, 1322345.3.1898.peg, 1322345.3.272_8.peg, 1322345.3.772.peg